Carnobacterium_maltaromaticum_A42_bc86_testmultiplegenomes (TheMEMOLab/SalmonMicrobialGenomeAtlas_SMGA): CoA synthesis
Organism: Carnobacterium maltaromaticum
8 reactions and 9 genes.

1. acyl-carrier protein synthase (ACPS1), EC 2.7.8.7
   apoprotein + CoA -> acyl carrier protein + H+ + adenosine 3,5-bismonophosphate(4-)  (cytosol)
   Genes: Carnobacterium_maltaromaticum_A42_bc86__testmultiplegenomes.RAST.CDS.804

2. Pantothenate Kinase (PNTK), EC 2.7.1.33
   ATP + (R)-Pantothenate -> D-4-Phosphopantothenate + ADP + H+  (cytosol)
   Genes: Carnobacterium_maltaromaticum_A42_bc86__testmultiplegenomes.RAST.CDS.3607 or Carnobacterium_maltaromaticum_A42_bc86__testmultiplegenomes.RAST.CDS.3606 or Carnobacterium_maltaromaticum_A42_bc86__testmultiplegenomes.RAST.CDS.3608

3. Phosphopantothenate-Cysteine Ligase (PPNCL3), EC 6.3.2, 6.3.2.5
   D-4-Phosphopantothenate + ATP + L-cysteine -> N-((R)-4-Phosphopantothenoyl)-L-cysteine + AMP + H+ + Diphosphate  (cytosol)
   Genes: Carnobacterium_maltaromaticum_A42_bc86__testmultiplegenomes.RAST.CDS.1869 or Carnobacterium_maltaromaticum_A42_bc86__testmultiplegenomes.RAST.CDS.1870

4. Phosphopantothenoylcysteine Decarboxylase (PPCDC), EC 4.1.1.36
   N-((R)-4-Phosphopantothenoyl)-L-cysteine + H+ -> CO2 + Pantetheine 4-phosphate  (cytosol)
   Genes: Carnobacterium_maltaromaticum_A42_bc86__testmultiplegenomes.RAST.CDS.1869 or Carnobacterium_maltaromaticum_A42_bc86__testmultiplegenomes.RAST.CDS.1870

5. Phosphopantetheine Adenylyltransferase (Ec 2.7.7.3) (PTPAT)
   ATP + H+ + Pantetheine 4-phosphate -> Dephospho-CoA + Diphosphate  (cytosol)
   Genes: Carnobacterium_maltaromaticum_A42_bc86__testmultiplegenomes.RAST.CDS.1779 or Carnobacterium_maltaromaticum_A42_bc86__testmultiplegenomes.RAST.CDS.1778

6. Dephospho Coenzyme A Kinase (DPCOAK), EC 2.7.1.24
   ATP + Dephospho-CoA -> ADP + CoA + H+  (cytosol)
   Genes: Carnobacterium_maltaromaticum_A42_bc86__testmultiplegenomes.RAST.CDS.1467

7. ATP:Pantothenate 4-Phosphotransferase (r0578)
   ATP + pantetheine <-> ADP + H+ + Pantetheine 4-phosphate  (cytosol)
   Genes: Carnobacterium_maltaromaticum_A42_bc86__testmultiplegenomes.RAST.CDS.3606 or Carnobacterium_maltaromaticum_A42_bc86__testmultiplegenomes.RAST.CDS.3608 or Carnobacterium_maltaromaticum_A42_bc86__testmultiplegenomes.RAST.CDS.3607

8. (R)-4-Phosphopantothenate:L-Cysteine Ligase Ec:6.3.2.5 (r0671)
   D-4-Phosphopantothenate + CTP + L-cysteine -> N-((R)-4-Phosphopantothenoyl)-L-cysteine + CMP + H+ + Diphosphate  (cytosol)
   Genes: Carnobacterium_maltaromaticum_A42_bc86__testmultiplegenomes.RAST.CDS.1869 or Carnobacterium_maltaromaticum_A42_bc86__testmultiplegenomes.RAST.CDS.1870

Genes: Carnobacterium_maltaromaticum_A42_bc86__testmultiplegenomes.RAST.CDS.804, Carnobacterium_maltaromaticum_A42_bc86__testmultiplegenomes.RAST.CDS.1467, Carnobacterium_maltaromaticum_A42_bc86__testmultiplegenomes.RAST.CDS.3607, Carnobacterium_maltaromaticum_A42_bc86__testmultiplegenomes.RAST.CDS.3606, Carnobacterium_maltaromaticum_A42_bc86__testmultiplegenomes.RAST.CDS.3608, Carnobacterium_maltaromaticum_A42_bc86__testmultiplegenomes.RAST.CDS.1869, Carnobacterium_maltaromaticum_A42_bc86__testmultiplegenomes.RAST.CDS.1870, Carnobacterium_maltaromaticum_A42_bc86__testmultiplegenomes.RAST.CDS.1779, Carnobacterium_maltaromaticum_A42_bc86__testmultiplegenomes.RAST.CDS.1778